AGORA2 Staphylococcus aureus subsp aureus CIG1233: Fatty acid oxidation
Organism: Staphylococcus aureus subsp aureus CIG1233
9 reactions and 8 genes.

reaction | equation | compartment | EC | gene rule | PMID
ACACT2r: acetyl-CoA C-acyltransferase (butanoyl-CoA) (r) | Acetyl-CoA + Butanoyl-CoA <=> 3-Oxohexanoyl-CoA + CoA | cytosol | 2.3.1.16 | (DH53_RS08500 or DH53_RS09705 or DH53_RS07855) or (DH53_RS09705 or DH53_RS08500) | -
ACACT3r: acetyl-CoA C-acyltransferase (hexanoyl-CoA) (r) | Acetyl-CoA + Hexanoyl-CoA (n-C6:0CoA) <=> 3-Oxooctanoyl-CoA + CoA | cytosol | 2.3.1.16 | DH53_RS09705 or DH53_RS08500 or DH53_RS07855 | -
ACACT4r: acetyl-CoA C-acyltransferase (octanoyl-CoA) (r) | Acetyl-CoA + Octanoyl-CoA (n-C8:0CoA) <=> 3-Oxodecanoyl-CoA + CoA | cytosol | 2.3.1.16 | DH53_RS09705 or DH53_RS08500 or DH53_RS07855 | -
ACACT5r: acetyl-CoA C-acyltransferase (decanoyl-CoA) (r) | Acetyl-CoA + Decanoyl-CoA (n-C10:0CoA) <=> 3-Oxododecanoyl-CoA + CoA | cytosol | 2.3.1.16 | DH53_RS07855 or DH53_RS09705 or DH53_RS08500 | -
ACACT6r: acetyl-CoA C-acyltransferase (dodecanoyl-CoA) (r) | Acetyl-CoA + Dodecanoyl-CoA (n-C12:0CoA) <=> 3-Oxotetradecanoyl-CoA + CoA | cytosol | 2.3.1.16 | DH53_RS07855 or DH53_RS09705 or DH53_RS08500 | -
ACACT7r: acetyl-CoA C-acyltransferase (tetradecanoyl-CoA) (r) | Acetyl-CoA + Tetradecanoyl-CoA (n-C14:0CoA) <=> 3-oxopalmitoyl-CoA(4-) + CoA | cytosol | 2.3.1.16 | DH53_RS08500 or DH53_RS09705 or DH53_RS07855 | -
ACCOAC: Acetyl Coenzyme A Carboxylase | Acetyl-CoA + ATP + Bicarbonate => ADP + H+ + Malonyl-CoA + phosphate | cytosol | 6.4.1.2 | DH53_RS15280 or DH53_RS15285 | -
MCOATA: Malonyl Coenzyme A-Acp Transacylase | acyl carrier protein + Malonyl-CoA <=> CoA + Malonyl-[acyl-carrier protein] | cytosol | 2.3.1.85 | DH53_RS12815 | -
ACOATA: Acetyl Coenzyme A Acp Transacylase | acyl carrier protein + Acetyl-CoA <=> Acetyl-ACP + CoA | cytosol | 2.3.1.38 | DH53_RS11495 and DH53_RS11500 | -

Genes: DH53_RS08500, DH53_RS09705, DH53_RS07855, DH53_RS15280, DH53_RS15285, DH53_RS11495, DH53_RS11500, DH53_RS12815